A KEGG organism pathway
Organism: Klebsiella sp. MPUS7 (Prokaryotes > Bacteria > Enterobacteria > Klebsiella)
Projected from a reference pathway through KEGG orthologs, so not all of it need apply to this organism.
Only part of this genome's gene assignments is listed here. (part 2 of 2)

Further reactions:
- Pyruvate <=> Phosphoenolpyruvate. ATP + Pyruvate <=> ADP + Phosphoenolpyruvate (R00200, EC 2.7.1.40). Catalysed by pyruvate kinase: pyk (GUC22_09785), pykF (GUC22_10905).
- Pyruvate <=> Acetyl-CoA. Pyruvate + CoA + NAD+ <=> Acetyl-CoA + CO2 + NADH + H+ (R00209, EC 1.2.1.104). Catalysed by pyruvate dehydrogenase E1 component: aceE (GUC22_22360); dihydrolipoyl dehydrogenase: lpdA (GUC22_13220), lpdA (GUC22_22350); pyruvate dehydrogenase E2 component (dihydrolipoyllysine-residue acetyltransferase): aceF (GUC22_22355).
- Pyruvate <=> Acetyl-CoA. Acetyl-CoA + Formate <=> CoA + Pyruvate (R00212, EC 2.3.1.54). Catalysed by formate C-acetyltransferase: pflB (GUC22_17525).
- Pyruvate + Succinate semialdehyde <=> 2,4-Dihydroxyhept-2-enedioate. Succinate semialdehyde + Pyruvate <=> 2,4-Dihydroxyhept-2-enedioate (R01647, EC 4.1.2.52). Catalysed by 4-hydroxy-2-oxoheptanedioate aldolase: hpaI (GUC22_23475).
- 4-Methylcatechol <=> 3-Methyl-cis,cis-hexadienedioate. 4-Methylcatechol + Oxygen <=> 3-Methyl-cis,cis-hexadienedioate (R05299, EC 1.13.11.1). Catalysed by catechol 1,2-dioxygenase: catA.
- L-Glutamate <=> L-Glutamine. 2 L-Glutamate + NADP+ <=> L-Glutamine + 2-Oxoglutarate + NADPH + H+ (R00114, EC 1.4.1.13). Catalysed by glutamate synthase (NADPH) large chain: gltB.
- 2-Oxoglutarate <=> Succinyl-CoA. 2-Oxoglutarate + CoA + NAD+ <=> Succinyl-CoA + CO2 + NADH + H+ (R08549, EC 1.2.1.105). Catalysed by 2-oxoglutarate dehydrogenase E1 component: sucA (GUC22_18865); dihydrolipoyl dehydrogenase: lpdA; 2-oxoglutarate dehydrogenase E2 component (dihydrolipoamide succinyltransferase): odhB (GUC22_18860).
- L-Glutamate <=> L-Glutamyl-tRNA(Glu). tRNA(Glu) + L-Glutamate + ATP <=> L-Glutamyl-tRNA(Glu) + Diphosphate + AMP (R05578, EC 6.1.1.17). Catalysed by glutamyl-tRNA synthetase: gltX (GUC22_07050).
- L-Glutamyl-tRNA(Glu) <=> (S)-4-Amino-5-oxopentanoate. L-Glutamyl-tRNA(Glu) + NADPH + H+ <=> (S)-4-Amino-5-oxopentanoate + tRNA(Glu) + NADP+ (R04109, EC 1.2.1.70). Catalysed by glutamyl-tRNA reductase: hemA (GUC22_10440).
- (S)-4-Amino-5-oxopentanoate <=> 5-Aminolevulinate. 5-Aminolevulinate <=> (S)-4-Amino-5-oxopentanoate (R02272, EC 5.4.3.8). Catalysed by glutamate-1-semialdehyde 2,1-aminomutase: hemL (GUC22_22095).
- 5-Aminolevulinate <=> Porphobilinogen. 2 5-Aminolevulinate <=> Porphobilinogen + 2 H2O (R00036, EC 4.2.1.24). Catalysed by porphobilinogen synthase: hemB (GUC22_21195).
- Porphobilinogen <=> Hydroxymethylbilane. 4 Porphobilinogen + H2O <=> Hydroxymethylbilane + 4 Ammonia (R00084, EC 2.5.1.61). Catalysed by hydroxymethylbilane synthase: hemC (GUC22_26040).
- Hydroxymethylbilane <=> Uroporphyrinogen III. Hydroxymethylbilane <=> Uroporphyrinogen III + H2O (R03165, EC 4.2.1.75). Catalysed by uroporphyrinogen-III synthase: hemD (GUC22_26045).
- Uroporphyrinogen III <=> Precorrin 2. 2 S-Adenosyl-L-methionine + Uroporphyrinogen III <=> 2 S-Adenosyl-L-homocysteine + Precorrin 2 (R03194, EC 2.1.1.107). Catalysed by uroporphyrin-III C-methyltransferase / precorrin-2 dehydrogenase / sirohydrochlorin ferrochelatase: cobA (GUC22_01895), cobA (GUC22_05080); uroporphyrin-III C-methyltransferase: hemX (GUC22_26050).
- Precorrin 2 <=> Sirohydrochlorin. Precorrin 2 + NAD+ <=> Sirohydrochlorin + NADH + H+ (R03947, EC 1.3.1.76). Catalysed by uroporphyrin-III C-methyltransferase / precorrin-2 dehydrogenase / sirohydrochlorin ferrochelatase: cobA.
- Isocitrate <=> Glyoxylate. Isocitrate <=> Succinate + Glyoxylate (R00479, EC 4.1.3.1). Catalysed by isocitrate/methylisocitrate lyase: aceA.
- 3-Phospho-D-glycerate <=> 3-Phosphonooxypyruvate. 3-Phospho-D-glycerate + NAD+ <=> 3-Phosphonooxypyruvate + NADH + H+ (R01513, EC 1.1.1.95). Catalysed by D-3-phosphoglycerate dehydrogenase / 2-oxoglutarate reductase: GUC22_01420.
- Glycerone phosphate <=> Methylglyoxal. Glycerone phosphate <=> Methylglyoxal + Orthophosphate (R01016, EC 4.2.3.3). Catalysed by methylglyoxal synthase: mgsA (GUC22_17270).
- D-Ribose 5-phosphate <=> 5-Phospho-alpha-D-ribose 1-diphosphate. ATP + D-Ribose 5-phosphate <=> AMP + 5-Phospho-alpha-D-ribose 1-diphosphate (R01049, EC 2.7.6.1). Catalysed by ribose-phosphate pyrophosphokinase: prs (GUC22_01985), prs (GUC22_10425).
- L-Serine <=> O-Acetyl-L-serine. L-Serine + Acetyl-CoA <=> O-Acetyl-L-serine + CoA (R00586, EC 2.3.1.30). Catalysed by serine O-acetyltransferase: cysE (GUC22_00780).
- 2-Phospho-D-glycerate <=> 3-Phospho-D-glycerate (R01518, EC 5.4.2.11, 5.4.2.12). Catalysed by 2,3-bisphosphoglycerate-dependent phosphoglycerate mutase: gpmA (GUC22_18670); 2,3-bisphosphoglycerate-independent phosphoglycerate mutase: gpmM (GUC22_00755); 2,3-bisphosphoglycerate-dependent phosphoglycerate mutase: gpmB (GUC22_23120).
- Toluate <=> cis-1,2-Dihydroxy-4-methylcyclohexa-3,5-diene-1-carboxylate. Toluate + Oxygen + NADPH + H+ <=> cis-1,2-Dihydroxy-4-methylcyclohexa-3,5-diene-1-carboxylate + NADP+ (R05291, EC 1.14.12.-). Catalysed by benzoate/toluate 1,2-dioxygenase subunit beta: benB.
- cis-1,2-Dihydroxy-4-methylcyclohexa-3,5-diene-1-carboxylate <=> 4-Methylcatechol. cis-1,2-Dihydroxy-4-methylcyclohexa-3,5-diene-1-carboxylate + NADP+ <=> 4-Methylcatechol + CO2 + NADPH + H+ (R05293, EC 1.3.1.67). Catalysed by dihydroxycyclohexadiene carboxylate dehydrogenase: GUC22_13625.
- 4-Maleylacetoacetate <=> 4-Fumarylacetoacetate (R03181, EC 5.2.1.2). Catalysed by maleylacetoacetate isomerase: maiA (GUC22_08030).
- 2,5-Dihydroxybenzoate <=> Maleylpyruvate. 2,5-Dihydroxybenzoate + Oxygen <=> Maleylpyruvate (R02656, EC 1.13.11.4). Catalysed by gentisate 1,2-dioxygenase: gtdA (GUC22_08020).
- 4-Hydroxybenzoate <=> Phenol. 4-Hydroxybenzoate <=> Phenol + CO2 (R01238, EC 4.1.1.61). Catalysed by vanillate/4-hydroxybenzoate decarboxylase subunit D: GUC22_05175.
- 3,4-Dihydroxybenzoate <=> 3-Carboxy-cis,cis-muconate. 3,4-Dihydroxybenzoate + Oxygen <=> 3-Carboxy-cis,cis-muconate (R01631, EC 1.13.11.3). Catalysed by protocatechuate 3,4-dioxygenase, alpha subunit: pcaG (GUC22_14065); protocatechuate 3,4-dioxygenase, beta subunit: pcaH (GUC22_14060).
- Formate <=> CO2. Formate + NAD+ <=> H+ + CO2 + NADH (R00519, EC 1.17.1.9). Catalysed by formate dehydrogenase major subunit: fdnG (GUC22_26770); formate dehydrogenase iron-sulfur subunit: fdxH (GUC22_08460), fdxH (GUC22_26775); formate dehydrogenase subunit gamma: fdoI (GUC22_08465), fdoI (GUC22_26780).
- 4-Hydroxybenzoate <=> 3,4-Dihydroxybenzoate. 4-Hydroxybenzoate + Oxygen + NADPH + H+ <=> 3,4-Dihydroxybenzoate + NADP+ + H2O (R01298, EC 1.14.13.2). Catalysed by p-hydroxybenzoate 3-monooxygenase: pobA (GUC22_23295).
- Benzoate <=> (1R,6S)-1,6-Dihydroxycyclohexa-2,4-diene-1-carboxylate. Benzoate + NADPH + H+ + Oxygen <=> (1R,6S)-1,6-Dihydroxycyclohexa-2,4-diene-1-carboxylate + NADP+ (R05622, EC 1.14.12.10). Catalysed by benzoate/toluate 1,2-dioxygenase subunit beta: benB.
- S-Formylglutathione <=> Formate. S-Formylglutathione + H2O <=> Formate + Glutathione (R00527, EC 3.1.2.12). Catalysed by S-formylglutathione hydrolase: fghA (GUC22_07940).
- 3-Hydroxybenzaldehyde <=> 3-Hydroxybenzoate. 3-Hydroxybenzaldehyde + NAD+ + H2O <=> 3-Hydroxybenzoate + NADH + H+ (R07667, EC 1.2.1.28). Catalysed by benzaldehyde dehydrogenase (NAD): GUC22_13890.
- 4-Hydroxybenzaldehyde <=> 4-Hydroxybenzoate. 4-Hydroxybenzaldehyde + NAD+ + H2O <=> 4-Hydroxybenzoate + NADH + H+ (R01293, EC 1.2.1.28). Catalysed by benzaldehyde dehydrogenase (NAD): GUC22_13890.
- D-Gluconic acid <=> 6-Phospho-D-gluconate. ATP + D-Gluconic acid <=> ADP + 6-Phospho-D-gluconate (R01737, EC 2.7.1.12). Catalysed by gluconokinase: gntK (GUC22_01715).
- D-Gluconic acid <=> 2-Keto-D-gluconic acid. D-Gluconic acid + NADP+ <=> 2-Keto-D-gluconic acid + NADPH + H+ (R01739, EC 1.1.1.215). Catalysed by glyoxylate/hydroxypyruvate/2-ketogluconate reductase: ghrB.
- 2-Dehydro-3-deoxy-D-gluconate <=> (4S)-4,6-Dihydroxy-2,5-dioxohexanoate. 2-Dehydro-3-deoxy-D-gluconate + NAD+ <=> (4S)-4,6-Dihydroxy-2,5-dioxohexanoate + NADH + H+ (R01542, EC 1.1.1.127). Catalysed by 2-dehydro-3-deoxy-D-gluconate 5-dehydrogenase: kduD (GUC22_04420), kduD (GUC22_15280).
- 2-Oxohept-3-enedioate <=> 2,4-Dihydroxyhept-2-enedioate. 2-Oxohept-3-enedioate + H2O <=> 2,4-Dihydroxyhept-2-enedioate (R04132, EC 4.2.1.-). Catalysed by 2-oxo-hept-3-ene-1,7-dioate hydratase: hpaH (GUC22_23470).
- 3-Hydroxypimeloyl-CoA <=> 3-Oxopimeloyl-CoA. 3-Hydroxypimeloyl-CoA + NAD+ <=> 3-Oxopimeloyl-CoA + NADH + H+ (R05305, EC 1.1.1.35). Catalysed by 3-hydroxyacyl-CoA dehydrogenase / enoyl-CoA hydratase / 3-hydroxybutyryl-CoA epimerase: fadJ; 3-hydroxyacyl-CoA dehydrogenase / enoyl-CoA hydratase / 3-hydroxybutyryl-CoA epimerase / enoyl-CoA isomerase: fadB.
- 3-Oxopimeloyl-CoA <=> Glutaryl-CoA. 3-Oxopimeloyl-CoA + CoA <=> Glutaryl-CoA + Acetyl-CoA (R05586, EC 2.3.1.16). Catalysed by acetyl-CoA acyltransferase: fadI, fadA.
- 5-Hydroxyisourate <=> 5-Hydroxy-2-oxo-4-ureido-2,5-dihydro-1H-imidazole-5-carboxylate. 5-Hydroxyisourate + H2O <=> 5-Hydroxy-2-oxo-4-ureido-2,5-dihydro-1H-imidazole-5-carboxylate (R06601, EC 3.5.2.17). Catalysed by 5-hydroxyisourate hydrolase: uraH (GUC22_10305), uraH (GUC22_16760).
- (S)-Allantoin <=> Allantoate. (S)-Allantoin + H2O <=> Allantoate (R02425, EC 3.5.2.5). Catalysed by allantoinase: allB (GUC22_20270); allantoinase: puuE (GUC22_16735).
- Urea <=> HCO3- + Ammonia. Urea + 2 H2O <=> HCO3- + 2 Ammonia (R13420, EC 3.5.1.5). Catalysed by urease subunit alpha: ureC (GUC22_03355); urease subunit beta: GUC22_03360.
- (S)-Ureidoglycolate <=> Oxalureate. (S)-Ureidoglycolate + NAD+ <=> Oxalureate + NADH + H+ (R02935, EC 1.1.1.350). Catalysed by ureidoglycolate dehydrogenase (NAD+): allD (GUC22_20245).
- (S)-Ureidoglycolate <=> Oxalureate. (S)-Ureidoglycolate + NADP+ <=> Oxalureate + NADPH + H+ (R02936, EC 1.1.1.154). Catalysed by ureidoglycolate dehydrogenase (NAD+): allD.
- Allantoate <=> (S)-Ureidoglycine. Allantoate + H2O <=> (S)-Ureidoglycine + Ammonia + CO2 (R02423, EC 3.5.3.9). Catalysed by allantoate deiminase: hpxK (GUC22_16680), allC (GUC22_20250).
- (S)-Ureidoglycine <=> (S)-Ureidoglycolate. (S)-Ureidoglycine + H2O <=> (S)-Ureidoglycolate + Ammonia (R05554, EC 3.5.3.26). Catalysed by (S)-ureidoglycine aminohydrolase: allE (GUC22_20255).
- (S)-Allantoin <=> (R)(-)-Allantoin (R03925, EC 5.1.99.3). Catalysed by allantoin racemase: hpxA (GUC22_16740).
- Urate <=> 5-Hydroxyisourate. Urate + NADH + H+ + Oxygen <=> 5-Hydroxyisourate + NAD+ + H2O (R09514, EC 1.14.13.113). Catalysed by FAD-dependent urate hydroxylase: hpxO (GUC22_16775).
- Dimethyl sulfide <=> Dimethyl sulfoxide. Dimethyl sulfide + Menaquinone + H2O <=> Dimethyl sulfoxide + Menaquinol (R09501, EC 1.8.5.3). Catalysed by anaerobic dimethyl sulfoxide reductase subunit A: dmsA (GUC22_17580); anaerobic dimethyl sulfoxide reductase subunit B: dmsB (GUC22_11975), dmsB (GUC22_17575).
- 3'-Phosphoadenylyl sulfate <=> Adenylyl sulfate. 3'-Phosphoadenylyl sulfate + H2O <=> Adenylyl sulfate + Orthophosphate (R00508, EC 3.1.3.7). Catalysed by 3'(2'), 5'-bisphosphate nucleotidase: cysQ (GUC22_24295).
- O-Succinyl-L-homoserine + Hydrogen sulfide <=> L-Homocysteine + Succinate (R01288, EC 2.5.1.48). Catalysed by cystathionine gamma-synthase: metB (GUC22_26425).
- 3-Oxoadipate <=> 3-Oxoadipyl-CoA. Succinyl-CoA + 3-Oxoadipate <=> Succinate + 3-Oxoadipyl-CoA (R02990, EC 2.8.3.6). Catalysed by 3-oxoadipate CoA-transferase, beta subunit: GUC22_11775.
- Nitrogen <=> Ammonia. 16 ATP + Nitrogen + 8 Reduced ferredoxin + 8 H+ + 16 H2O <=> 16 Orthophosphate + 16 ADP + 8 Oxidized ferredoxin + 2 Ammonia + Hydrogen (R05185, EC 1.18.6.1). Catalysed by nitrogenase molybdenum-iron protein alpha chain: nifD; nitrogenase iron protein NifH: nifH.
- Thiosulfate <=> Sulfite. Thiosulfate + Cyanide ion <=> Sulfite + Thiocyanate (R01931, EC 2.8.1.1). Catalysed by thiosulfate/3-mercaptopyruvate sulfurtransferase: sseA (GUC22_06510); thiosulfate sulfurtransferase: glpE (GUC22_01770); thiosulfate sulfurtransferase: pspE (GUC22_14980).
- D-Glucose 1-phosphate <=> UDP-glucose. UTP + D-Glucose 1-phosphate <=> Diphosphate + UDP-glucose (R00289, EC 2.7.7.9). Catalysed by UTP--glucose-1-phosphate uridylyltransferase: galF (GUC22_08505), galU (GUC22_10610).
- Ethanol <=> Acetaldehyde. Ethanol + NAD+ <=> Acetaldehyde + NADH + H+ (R00754, EC 1.1.1.1). Catalysed by alcohol dehydrogenase: eutG (GUC22_06845); acetaldehyde dehydrogenase / alcohol dehydrogenase: adhE; alcohol dehydrogenase, propanol-preferring: adhP (GUC22_13560).
- D-Fructose 1-phosphate <=> Glycerone phosphate. D-Fructose 1-phosphate <=> Glycerone phosphate + D-Glyceraldehyde (R02568, EC 4.1.2.13). Catalysed by fructose-bisphosphate aldolase, class I: fbaB.
- D-Glucose 1-phosphate <=> alpha-D-Glucose. D-Glucose 1-phosphate + H2O <=> alpha-D-Glucose + Orthophosphate (R00947, EC 3.1.3.10). Catalysed by glucose-1-phosphatase: yihX (GUC22_26820).
- alpha-D-Glucose <=> beta-D-Glucose (R01602, EC 5.1.3.3). Catalysed by aldose 1-epimerase: galM (GUC22_18665).
- Butanal <=> Butanoyl-CoA. Butanal + CoA + NAD+ <=> Butanoyl-CoA + NADH + H+ (R01172, EC 1.2.1.10). Catalysed by acetaldehyde dehydrogenase / alcohol dehydrogenase: adhE; acetaldehyde dehydrogenase: GUC22_10960.
- 2-Deoxy-5-keto-D-gluconic acid <=> 2-Deoxy-5-keto-D-gluconic acid 6-phosphate. 2-Deoxy-5-keto-D-gluconic acid + ATP <=> 2-Deoxy-5-keto-D-gluconic acid 6-phosphate + ADP (R05661, EC 2.7.1.92). Catalysed by 5-dehydro-2-deoxygluconokinase: iolC (GUC22_23955).
- D-Glucuronate <=> D-Fructuronate (R01482, EC 5.3.1.12). Catalysed by glucuronate isomerase: uxaC.
- Pyridoxamine <=> Pyridoxal. Pyridoxamine + H2O + Oxygen <=> Pyridoxal + Ammonia + Hydrogen peroxide (R01710, EC 1.4.3.5). Catalysed by pyridoxamine 5'-phosphate oxidase: pdxH (GUC22_11520).
- Pyridoxine <=> Pyridoxal. Pyridoxine + Oxygen <=> Pyridoxal + Hydrogen peroxide (R01711, EC 1.4.3.5). Catalysed by pyridoxamine 5'-phosphate oxidase: pdxH.
- L-Homoserine <=> O-Phospho-L-homoserine. ATP + L-Homoserine <=> ADP + O-Phospho-L-homoserine (R01771, EC 2.7.1.39). Catalysed by homoserine kinase: thrB (GUC22_23065).
- O-Phospho-L-homoserine <=> L-Threonine. O-Phospho-L-homoserine + H2O <=> L-Threonine + Orthophosphate (R01466, EC 4.2.3.1). Catalysed by threonine synthase: thrC (GUC22_23060).
- L-Threonine <=> Glycine. L-Threonine <=> Glycine + Acetaldehyde (R00751, EC 4.1.2.48). Catalysed by threonine aldolase: ltaE (GUC22_17695).
- L-Homoserine <=> L-Aspartate 4-semialdehyde. L-Homoserine + NAD+ <=> L-Aspartate 4-semialdehyde + NADH + H+ (R01773, EC 1.1.1.3). Catalysed by bifunctional aspartokinase / homoserine dehydrogenase 1: thrA.
- L-Homoserine <=> L-Aspartate 4-semialdehyde. L-Homoserine + NADP+ <=> L-Aspartate 4-semialdehyde + NADPH + H+ (R01775, EC 1.1.1.3). Catalysed by bifunctional aspartokinase / homoserine dehydrogenase 1: thrA.
- L-Homoserine <=> O-Succinyl-L-homoserine. Succinyl-CoA + L-Homoserine <=> CoA + O-Succinyl-L-homoserine (R01777, EC 2.3.1.46). Catalysed by homoserine O-succinyltransferase/O-acetyltransferase: metA (GUC22_25585).
- Pectate <=> 4-(4-Deoxy-alpha-D-gluc-4-enuronosyl)-D-galacturonate. Pectate <=> 4-(4-Deoxy-alpha-D-gluc-4-enuronosyl)-D-galacturonate + Pectate (R02361, EC 4.2.2.2, 4.2.2.9). Catalysed by pectate lyase: GUC22_16675; pectate disaccharide-lyase: GUC22_27090.
- L-Rhamnose <=> L-Rhamnulose (R02437, EC 5.3.1.14). Catalysed by L-rhamnose isomerase: rhaA (GUC22_26570).
- L-Rhamnulose <=> L-Rhamnulose 1-phosphate. ATP + L-Rhamnulose <=> ADP + L-Rhamnulose 1-phosphate (R03014, EC 2.7.1.5). Catalysed by rhamnulokinase: rhaB (GUC22_26565).
- L-Rhamnulose 1-phosphate <=> (S)-Lactaldehyde + Glycerone phosphate. L-Rhamnulose 1-phosphate <=> Glycerone phosphate + (S)-Lactaldehyde (R02263, EC 4.1.2.19). Catalysed by rhamnulose-1-phosphate aldolase: rhaD (GUC22_26575).
- (S)-Lactaldehyde <=> (S)-Lactate. (S)-Lactaldehyde + NAD+ + H2O <=> (S)-Lactate + NADH + H+ (R01446, EC 1.2.1.22). Catalysed by lactaldehyde dehydrogenase / glycolaldehyde dehydrogenase: aldA.
- L-Rhamnonate <=> 2-Dehydro-3-deoxy-L-rhamnonate. L-Rhamnonate <=> 2-Dehydro-3-deoxy-L-rhamnonate + H2O (R03774, EC 4.2.1.90). Catalysed by L-rhamnonate dehydratase: rhmD (GUC22_07630).
- LL-2,6-Diaminoheptanedioate <=> meso-2,6-Diaminoheptanedioate (R02735, EC 5.1.1.7). Catalysed by diaminopimelate epimerase: dapF (GUC22_26020).
- meso-2,6-Diaminoheptanedioate <=> L-Lysine. meso-2,6-Diaminoheptanedioate <=> L-Lysine + CO2 (R00451, EC 4.1.1.20). Catalysed by diaminopimelate decarboxylase: lysA (GUC22_04490).
- Oxamate + Carbamoyl phosphate <=> Oxalureate. Carbamoyl phosphate + Oxamate <=> Orthophosphate + Oxalureate (R02937, EC 2.1.3.5). Catalysed by oxamate carbamoyltransferase subunit AllF: fdrA (GUC22_20240).
- L-Fucose <=> L-Fuculose (R03163, EC 5.3.1.25, 5.3.1.3). Catalysed by L-fucose/D-arabinose isomerase: fucI (GUC22_04910).
- L-Fuculose <=> L-Fuculose 1-phosphate. ATP + L-Fuculose <=> ADP + L-Fuculose 1-phosphate (R03241, EC 2.7.1.51). Catalysed by L-fuculokinase: fucK (GUC22_04905).
- L-Fuculose 1-phosphate <=> (S)-Lactaldehyde + Glycerone phosphate. L-Fuculose 1-phosphate <=> Glycerone phosphate + (S)-Lactaldehyde (R02262, EC 4.1.2.17). Catalysed by L-fuculose-phosphate aldolase: fucA (GUC22_04920).
- 2-Carboxy-2,5-dihydro-5-oxofuran-2-acetate <=> 3-Carboxy-cis,cis-muconate (R03307, EC 5.5.1.2). Catalysed by 3-carboxy-cis,cis-muconate cycloisomerase: GUC22_11785.
- D-Allose <=> D-Allose 6-phosphate. ATP + D-Allose <=> ADP + D-Allose 6-phosphate (R03576, EC 2.7.1.55). Catalysed by allose kinase: alsK (GUC22_25125).
- D-Allose 6-phosphate <=> D-Allulose 6-phosphate (R09030, EC 5.3.1.6). Catalysed by ribose 5-phosphate isomerase B: rpiB.
- 7-Methyl-3-oxo-6-octenoyl-CoA <=> 5-Methylhex-4-enoyl-CoA + Acetyl-CoA. 7-Methyl-3-oxo-6-octenoyl-CoA + CoA <=> 5-Methylhex-4-enoyl-CoA + Acetyl-CoA (R08091, EC 2.3.1.16). Catalysed by acetyl-CoA acyltransferase: fadI, fadA.
- (2E)-5-Methylhexa-2,4-dienoyl-CoA <=> 3-Hydroxy-5-methylhex-4-enoyl-CoA. (2E)-5-Methylhexa-2,4-dienoyl-CoA + H2O <=> 3-Hydroxy-5-methylhex-4-enoyl-CoA (R08093, EC 4.2.1.17). Catalysed by 3-hydroxyacyl-CoA dehydrogenase / enoyl-CoA hydratase / 3-hydroxybutyryl-CoA epimerase: fadJ; 3-hydroxyacyl-CoA dehydrogenase / enoyl-CoA hydratase / 3-hydroxybutyryl-CoA epimerase / enoyl-CoA isomerase: fadB.
- 3-Hydroxy-5-methylhex-4-enoyl-CoA <=> 5-Methyl-3-oxo-4-hexenoyl-CoA. 3-Hydroxy-5-methylhex-4-enoyl-CoA + NAD+ <=> 5-Methyl-3-oxo-4-hexenoyl-CoA + NADH + H+ (R08094, EC 1.1.1.35). Catalysed by 3-hydroxyacyl-CoA dehydrogenase / enoyl-CoA hydratase / 3-hydroxybutyryl-CoA epimerase: fadJ; 3-hydroxyacyl-CoA dehydrogenase / enoyl-CoA hydratase / 3-hydroxybutyryl-CoA epimerase / enoyl-CoA isomerase: fadB.
- 5-Methyl-3-oxo-4-hexenoyl-CoA <=> 3-Methylcrotonyl-CoA. 5-Methyl-3-oxo-4-hexenoyl-CoA + CoA <=> 3-Methylcrotonyl-CoA + Acetyl-CoA (R08095, EC 2.3.1.16). Catalysed by acetyl-CoA acyltransferase: fadI, fadA.
- O-Phospho-L-serine <=> 3-Phosphonooxypyruvate. O-Phospho-L-serine + 2-Oxoglutarate <=> 3-Phosphonooxypyruvate + L-Glutamate (R04173, EC 2.6.1.52). Catalysed by phosphoserine aminotransferase: serC (GUC22_17505).
- 2,3,4,5-Tetrahydrodipicolinate <=> (2S,4S)-4-Hydroxy-2,3,4,5-tetrahydrodipicolinate. 2,3,4,5-Tetrahydrodipicolinate + NAD+ + H2O <=> (2S,4S)-4-Hydroxy-2,3,4,5-tetrahydrodipicolinate + NADH + H+ (R04198, EC 1.17.1.8). Catalysed by 4-hydroxy-tetrahydrodipicolinate reductase: dapB (GUC22_22850).
- 2,3,4,5-Tetrahydrodipicolinate <=> (2S,4S)-4-Hydroxy-2,3,4,5-tetrahydrodipicolinate. 2,3,4,5-Tetrahydrodipicolinate + NADP+ + H2O <=> (2S,4S)-4-Hydroxy-2,3,4,5-tetrahydrodipicolinate + NADPH + H+ (R04199, EC 1.17.1.8). Catalysed by 4-hydroxy-tetrahydrodipicolinate reductase: dapB.
- 2,3,4,5-Tetrahydrodipicolinate <=> N-Succinyl-2-L-amino-6-oxoheptanedioate. Succinyl-CoA + 2,3,4,5-Tetrahydrodipicolinate + H2O <=> CoA + N-Succinyl-2-L-amino-6-oxoheptanedioate (R04365, EC 2.3.1.117). Catalysed by 2,3,4,5-tetrahydropyridine-2,6-dicarboxylate N-succinyltransferase: dapD (GUC22_22045).
- N-Succinyl-LL-2,6-diaminoheptanedioate <=> N-Succinyl-2-L-amino-6-oxoheptanedioate. N-Succinyl-LL-2,6-diaminoheptanedioate + 2-Oxoglutarate <=> N-Succinyl-2-L-amino-6-oxoheptanedioate + L-Glutamate (R04475, EC 2.6.1.17). Catalysed by acetylornithine/N-succinyldiaminopimelate aminotransferase: astC (GUC22_01945).
- trans-3-Chloro-2-propene-1-ol <=> trans-3-Chloroallyl aldehyde. trans-3-Chloro-2-propene-1-ol + NAD+ <=> trans-3-Chloroallyl aldehyde + NADH + H+ (R05233, EC 1.1.1.1). Catalysed by acetaldehyde dehydrogenase / alcohol dehydrogenase: adhE; alcohol dehydrogenase, propanol-preferring: adhP.
- cis-3-Chloro-2-propene-1-ol <=> cis-3-Chloroallyl aldehyde. cis-3-Chloro-2-propene-1-ol + NAD+ <=> cis-3-Chloroallyl aldehyde + NADH + H+ (R05234, EC 1.1.1.1). Catalysed by acetaldehyde dehydrogenase / alcohol dehydrogenase: adhE; alcohol dehydrogenase, propanol-preferring: adhP.
- Benzoylacetyl-CoA <=> Benzoyl-CoA. Benzoylacetyl-CoA + CoA <=> Benzoyl-CoA + Acetyl-CoA (R05506, EC 2.3.1.16). Catalysed by acetyl-CoA acyltransferase: fadI, fadA.
- 3-(2,3-Dihydroxyphenyl)propanoate <=> 2-Hydroxy-6-oxonona-2,4-diene-1,9-dioate. 3-(2,3-Dihydroxyphenyl)propanoate + Oxygen <=> 2-Hydroxy-6-oxonona-2,4-diene-1,9-dioate (R04376, EC 1.13.11.16). Catalysed by 2,3-dihydroxyphenylpropionate 1,2-dioxygenase: mhpB.
- 4-Chlorocatechol <=> 3-Chloro-cis,cis-muconate. 4-Chlorocatechol + Oxygen <=> 3-Chloro-cis,cis-muconate (R04258, EC 1.13.11.1). Catalysed by catechol 1,2-dioxygenase: catA.
- Urea-1-carboxylate <=> CO2. Urea-1-carboxylate + H2O <=> 2 CO2 + 2 Ammonia (R00005, EC 3.5.1.54). Catalysed by allophanate hydrolase: atzF (GUC22_13375).
- D-Mannonate <=> 2-Dehydro-3-deoxy-D-gluconate. D-Mannonate <=> 2-Dehydro-3-deoxy-D-gluconate + H2O (R05606, EC 4.2.1.8). Catalysed by mannonate dehydratase: rspA (GUC22_12010).
- N-Cyclohexylformamide <=> Cyclohexyl isocyanide. N-Cyclohexylformamide <=> Cyclohexyl isocyanide + H2O (R05771, EC 4.2.1.103). Catalysed by cyclohexyl-isocyanide hydratase: GUC22_21510.
- 1-Hydroxymethylnaphthalene <=> 1-Naphthaldehyde. 1-Hydroxymethylnaphthalene + NAD+ <=> 1-Naphthaldehyde + NADH + H+ (R06917, EC 1.1.1.1). Catalysed by acetaldehyde dehydrogenase / alcohol dehydrogenase: adhE; alcohol dehydrogenase, propanol-preferring: adhP.
- (2-Naphthyl)methanol <=> 2-Naphthaldehyde. (2-Naphthyl)methanol + NAD+ <=> 2-Naphthaldehyde + NADH + H+ (R06927, EC 1.1.1.1). Catalysed by acetaldehyde dehydrogenase / alcohol dehydrogenase: adhE; alcohol dehydrogenase, propanol-preferring: adhP.
- Trinitrotoluene <=> 4-Hydroxylamino-2,6-dinitrotoluene. Trinitrotoluene + 2 NADPH + 2 H+ <=> 4-Hydroxylamino-2,6-dinitrotoluene + 2 NADP+ + H2O (R08014, EC 1.-.-.-). Catalysed by nitroreductase: nfsA (GUC22_17800); nitroreductase / dihydropteridine reductase: nfsB (GUC22_19820); N-ethylmaleimide reductase: nemA (GUC22_11455).
- Trinitrotoluene <=> 4-Hydroxylamino-2,6-dinitrotoluene. Trinitrotoluene + 2 NADH + 2 H+ <=> 4-Hydroxylamino-2,6-dinitrotoluene + 2 NAD+ + H2O (R08017, EC 1.-.-.-). Catalysed by nitroreductase: nfsA; nitroreductase / dihydropteridine reductase: nfsB; N-ethylmaleimide reductase: nemA.
- Trinitrotoluene <=> 2-Hydroxylamino-4,6-dinitrotoluene. Trinitrotoluene + 2 NADH + 2 H+ <=> 2-Hydroxylamino-4,6-dinitrotoluene + 2 NAD+ + H2O (R08042, EC 1.-.-.-). Catalysed by nitroreductase: nfsA; nitroreductase / dihydropteridine reductase: nfsB; N-ethylmaleimide reductase: nemA.
- 2-Fluorobenzoate <=> 2-Fluorocyclohexadiene-cis,cis-1,2-diol-1-carboxylate. 2-Fluorobenzoate + NADH + H+ + Oxygen <=> 2-Fluorocyclohexadiene-cis,cis-1,2-diol-1-carboxylate + NAD+ (R08100, EC 1.14.12.10). Catalysed by benzoate/toluate 1,2-dioxygenase subunit beta: benB.
- 2-Fluorobenzoate <=> 6-Fluorocyclohexadiene-cis,cis-1,2-diol-1-carboxylate. 2-Fluorobenzoate + NADH + H+ + Oxygen <=> 6-Fluorocyclohexadiene-cis,cis-1,2-diol-1-carboxylate + NAD+ (R08101, EC 1.14.12.10). Catalysed by benzoate/toluate 1,2-dioxygenase subunit beta: benB.
- 3-Fluorocatechol <=> 2-Fluoro-cis,cis-muconate. 3-Fluorocatechol + Oxygen <=> 2-Fluoro-cis,cis-muconate (R08114, EC 1.13.11.1). Catalysed by catechol 1,2-dioxygenase: catA.
- 4-Fluorocatechol <=> 3-Fluoro-cis,cis-muconate. 4-Fluorocatechol + Oxygen <=> 3-Fluoro-cis,cis-muconate (R08115, EC 1.13.11.1). Catalysed by catechol 1,2-dioxygenase: catA.
- 3-Fluorobenzoate <=> 3-Fluorocyclohexadiene-cis,cis-1,2-diol-1-carboxylate. 3-Fluorobenzoate + NADH + Oxygen + H+ <=> 3-Fluorocyclohexadiene-cis,cis-1,2-diol-1-carboxylate + NAD+ (R08108, EC 1.14.12.10). Catalysed by benzoate/toluate 1,2-dioxygenase subunit beta: benB.
- 3-Fluorocyclohexadiene-cis,cis-1,2-diol-1-carboxylate <=> 3-Fluorocatechol. 3-Fluorocyclohexadiene-cis,cis-1,2-diol-1-carboxylate + NAD+ <=> 3-Fluorocatechol + NADH + CO2 + H+ (R08111, EC 1.3.1.25). Catalysed by dihydroxycyclohexadiene carboxylate dehydrogenase: GUC22_13625.
- 3-Fluorobenzoate <=> 5-Fluorocyclohexadiene-cis,cis-1,2-diol-1-carboxylate. 3-Fluorobenzoate + NADH + H+ + Oxygen <=> 5-Fluorocyclohexadiene-cis,cis-1,2-diol-1-carboxylate + NAD+ (R08109, EC 1.14.12.10). Catalysed by benzoate/toluate 1,2-dioxygenase subunit beta: benB.
- 5-Fluorocyclohexadiene-cis,cis-1,2-diol-1-carboxylate <=> 4-Fluorocatechol. 5-Fluorocyclohexadiene-cis,cis-1,2-diol-1-carboxylate + NAD+ <=> 4-Fluorocatechol + NADH + CO2 + H+ (R08112, EC 1.3.1.25). Catalysed by dihydroxycyclohexadiene carboxylate dehydrogenase: GUC22_13625.
- 4-Fluorobenzoate <=> 4-Fluorocyclohexadiene-cis,cis-1,2-diol-1-carboxylate. 4-Fluorobenzoate + NADH + H+ + Oxygen <=> 4-Fluorocyclohexadiene-cis,cis-1,2-diol-1-carboxylate + NAD+ (R08110, EC 1.14.12.10). Catalysed by benzoate/toluate 1,2-dioxygenase subunit beta: benB.
- 4-Fluorocyclohexadiene-cis,cis-1,2-diol-1-carboxylate <=> 4-Fluorocatechol. 4-Fluorocyclohexadiene-cis,cis-1,2-diol-1-carboxylate + NAD+ <=> 4-Fluorocatechol + NADH + CO2 + H+ (R08113, EC 1.3.1.25). Catalysed by dihydroxycyclohexadiene carboxylate dehydrogenase: GUC22_13625.
- Tetrachlorocatechol <=> Tetrachloro-cis,cis-muconate. Tetrachlorocatechol + Oxygen <=> Tetrachloro-cis,cis-muconate (R09134, EC 1.13.11.1). Catalysed by catechol 1,2-dioxygenase: catA.
- Methanesulfonic acid <=> Sulfite. Methanesulfonic acid + Reduced FMN + Oxygen <=> FMN + Sulfite + H2O + Formaldehyde (R10206, EC 1.14.14.34, 1.14.14.5). Catalysed by FMN reductase: ssuE (GUC22_17365).
- Oxamate <=> Ammonia + Oxalate. Oxamate + H2O <=> Oxalate + Ammonia (R11617, EC 3.5.1.126). Catalysed by oxamate amidohydrolase: hpxW (GUC22_16715).
- 3,24-Dioxocholest-4-en-26-oyl-CoA <=> 3-Oxochol-4-en-24-oyl-CoA. 3,24-Dioxocholest-4-en-26-oyl-CoA + CoA <=> 3-Oxochol-4-en-24-oyl-CoA + Propanoyl-CoA (R13467, EC 2.3.1.16). Catalysed by acetyl-CoA acyltransferase: fadI, fadA.
- 3,22-Dioxochol-4-en-24-oyl-CoA <=> 3-Oxopregnene-20-carboxyl-CoA. 3,22-Dioxochol-4-en-24-oyl-CoA + CoA <=> 3-Oxopregnene-20-carboxyl-CoA + Acetyl-CoA (R13471, EC 2.3.1.16). Catalysed by acetyl-CoA acyltransferase: fadI, fadA.
- 3-[(3aS,4S,5R,7aS)-5-Hydroxy-7a-methyl-1-oxooctahydro-1H-inden-4-yl]-3-oxopropanoyl-CoA <=> (3aS,4S,5R,7aS)-5-Hydroxy-7a-methyl-1-oxooctahydro-1H-indene-4-carboxyl-CoA + Acetyl-CoA. 3-[(3aS,4S,5R,7aS)-5-Hydroxy-7a-methyl-1-oxooctahydro-1H-inden-4-yl]-3-oxopropanoyl-CoA + CoA <=> (3aS,4S,5R,7aS)-5-Hydroxy-7a-methyl-1-oxooctahydro-1H-indene-4-carboxyl-CoA + Acetyl-CoA (R13479, EC 2.3.1.16). Catalysed by acetyl-CoA acyltransferase: fadI, fadA.
- 9-Carboxy-6-methyl-3,7-dioxononanoyl-CoA <=> 7-Carboxy-4-methyl-5-oxoheptanoyl-CoA. 9-Carboxy-6-methyl-3,7-dioxononanoyl-CoA + CoA <=> 7-Carboxy-4-methyl-5-oxoheptanoyl-CoA + Acetyl-CoA (R13483, EC 2.3.1.16). Catalysed by acetyl-CoA acyltransferase: fadI, fadA.

Other genes on the map:
- fucU (GUC22_04900): L-fucose mutarotase [K02431; EC 5.1.3.29]
- fdx (GUC22_06490): ferredoxin, 2Fe-2S [K04755]

The pathway described above: Microbial metabolism in diverse environments - Klebsiella sp. MPUS7
KEGG pathway klp01120

Modules complete in this genome:
- Pentose phosphate pathway, non-oxidative phase, fructose-6P => ribose-5P (M00007)
- Entner-Doudoroff pathway, glucose-6P => glyceraldehyde-3P + pyruvate (M00008)
- Assimilatory sulfate reduction, sulfate => H2S (M00176)
- Trans-cinnamate degradation, trans-cinnamate => acetyl-CoA (M00545)
- Ascorbate degradation, ascorbate => D-xylulose-5P (M00550)
- Assimilatory nitrate reduction, nitrate => ammonia (M00531)
- Dissimilatory nitrate reduction, nitrate => ammonia (M00530)
- Benzoate degradation, benzoate => catechol / methylbenzoate => methylcatechol (M00551)
- Catechol ortho-cleavage, catechol => 3-oxoadipate (M00568)
- Phosphate acetyltransferase-acetate kinase pathway, acetyl-CoA => acetate (M00579)
